One subsystem of Oscillatoria-nigro-viridis (paromita98/RECONSTRUCTION-OF-GENOME-SCALE-METABOLIC-MODEL), a genome-scale metabolic model of an organism or community that the file does not name: 19 reactions and 9 genes.

- NADP + Precorrin 6B <=> H+ + NADPH + Precorrin 6A in the cytosol. precorrin-6Y:NADP+ oxidoreductase (EC 1.3.1.54), no gene assigned.
- 2 H+ + Acetate + S-Adenosyl-homocysteine + Precorrin 6A => H2O + S-Adenosyl-L-methionine + Precorrin 5 in the cytosol. Precorrin 5 <=> Precorrin 6X (EC 2.1.1.152), no gene assigned.
- 2 S-Adenosyl-L-methionine + UroporphyrinogenIII <=> H+ + 2 S-Adenosyl-homocysteine + Precorrin 2 in the cytosol. S-Adenosyl-L-methionine:uroporphyrin-III C-methyltransferase (EC 2.1.1.107), no gene assigned.
- S-Adenosyl-L-methionine + Precorrin 2 <=> H+ + S-Adenosyl-homocysteine + Precorrin 3A in the cytosol. S-Adenosyl-L-methionine:precorrin-4 C20-methyltransferase (EC 2.1.1.130), no gene assigned.
- 2 S-Adenosyl-L-methionine + Precorrin 6B <=> 2 H+ + CO2 + 2 S-Adenosyl-homocysteine + Precorrin 8 in the cytosol. S-Adenosyl-L-methionine:1-precorrin-6Y C5,15-methyltransferase (C-12-decarboxylating) (EC 2.1.1.132), encoded by NC_019729_1_5645015_5646202.
- S-Adenosyl-L-methionine + Precorrin 3B <=> 2 H+ + S-Adenosyl-homocysteine + Precorrin 4 in the cytosol. S-Adenosyl-L-methionine:precorrin-3B C17-methyltransferase (EC 2.1.1.131), encoded by NC_019729_1_4925204_4925950.
- S-Adenosyl-L-methionine + Precorrin 4 <=> H+ + S-Adenosyl-homocysteine + Precorrin 5 in the cytosol. S-adenosyl-L-methionine:precorrin-4 C11 methyltransferase (EC 2.1.1.133), no gene assigned.
- S-Adenosyl-L-methionine + Cobalt-precorrin 3 <=> S-Adenosyl-homocysteine + Cobalt-precorrin 4 in the cytosol. precorrin-3B C17-methyltransferase (EC 2.1.1.131), encoded by NC_019729_1_4925204_4925950.
- 2 S-Adenosyl-L-methionine + Cobalt-precorrin 6B <=> H+ + CO2 + 2 S-Adenosyl-homocysteine + Cobalt-precorrin 8 in the cytosol. precorrin-6Y C5,15-methyltransferase (decarboxylating) (EC 2.1.1.132), encoded by NC_019729_1_5645015_5646202.
- S-Adenosyl-L-methionine + UroporphyrinogenIII <=> H+ + S-Adenosyl-homocysteine + Precorrin 1 in the cytosol. S-adenosyl-L-methionine:uroporphyrinogen-III C-methyltransferase (EC 2.1.1.107), no gene assigned.
- S-Adenosyl-L-methionine + Precorrin 1 <=> S-Adenosyl-homocysteine + Precorrin 2 in the cytosol. S-adenosyl-L-methionine:precorrin-1 C-methyltransferase (EC 2.1.1.107), no gene assigned.
- Cobalt-precorrin 8 => Cobyrinate in the cytosol. precorrin-8X methylmutase (EC 5.4.99.61, 5.4.1.2), encoded by NC_019729_1_2736650_2737207.
- S-Adenosyl-L-methionine + Cobalt-precorrin 4 => H+ + S-Adenosyl-homocysteine + Cobalt-precorrin 5 in the cytosol. cobalt-precorrin-4 methyltransferase (EC 2.1.1.133), no gene assigned.
- 3 H+ + Precorrin 8 <=> Hydrogenobyrinate in the cytosol. Precorrin 8X 11,12-methylmutase (EC 5.4.99.61, 5.4.1.2), encoded by NC_019729_1_2736650_2737207.
- 2 H2O + 2 ATP + 2 L-Glutamine + Hydrogenobyrinate => 2 Phosphate + 2 H+ + 2 ADP + 2 L-Glutamate + Hydrogenobyrinate diamide in the cytosol. rxn06887 (EC 6.3.5.9), encoded by NC_019729_1_3291651_3292976.
- H2O + ATP + Co2+ + Hydrogenobyrinate diamide <=> Phosphate + 5 H+ + ADP + Cob(II)yrinate diamide in the cytosol. hydrogenobyrinic-acid-a,c-diamide:cobalt cobalt-ligase (ADP-forming) (EC 6.6.1.2), encoded by (NC_019729_1_2940325_2939420 or NC_019729_1_3378036_3378935) and (NC_019729_1_490686_494591 or NC_019729_1_4923944_4920063 or NC_019729_1_5610455_5614447).
- 2 H+ + O2 + NADH + Precorrin 3A => H2O + NAD + Precorrin 3B in the cytosol. precorrin-3A,NADH:oxygen oxidoreductase (20-hydroxylating) (EC 1.14.13.83), no gene assigned.
- S-Adenosyl-L-methionine + Cobalt-precorrin 6B => CO2 + S-Adenosyl-homocysteine + Cobalt-precorrin 7 in the cytosol. rxn07588 (EC 2.1.1.132), encoded by NC_019729_1_5645015_5646202.
- H+ + NADPH + Cobalt-precorrin 6 <=> NADP + Cobalt-precorrin 6B in the cytosol. precorrin-6A reductase (EC 1.3.1.54), no gene assigned.

Subsystem: cob(II)yrinate a,c-diamide biosynthesis II (late cobalt incorporation)